1009464.3 (emmamglass/bacterialvaginosis_interactions): Nicotinate and nicotinamide metabolism
Organism: Gardnerella vaginalis HMP9231
10 reactions and 13 genes.
The model file names no subsystems; reactions are grouped by the subsystem or pathway that their identifiers have in BiGG, VMH, KEGG or MetaCyc, so a group may be only a fragment of its pathway.
The model names genes by KEGG entries, such as gvg:HMPREF0421_20869. These are probably homologs, not this organism's own genes.

- Nicotinamide ribonucleotide + H2O ⇌ Nicotinate ribonucleotide + NH3 in the cytosol. Nicotinamide-D-ribonucleotide amidohydrolase (EC 3.5.1.42), encoded by gvg:HMPREF0421_20869.
- H2O + Nicotinate ribonucleotide → Nicotinate D-ribonucleoside + Phosphate in the cytosol. Nicotinate D-ribonucleotide phosphohydrolase (EC 3.1.3.5), encoded by bih:BIP78_1623.
- ATP + Nicotinate ribonucleotide → PPi + Deamido-NAD in the cytosol. Atp:Nicotinamide-Nucleotide Adenylyltransferase, Nucleus (EC 2.7.7.1, 2.7.7.18), encoded by gvh:HMPREF9231_0707 or mul:MUL_3692.
- Deamido-NAD + H2O + ATP + L-Glutamine → NAD + PPi + AMP + L-Glutamate + 2 H+ in the cytosol. Nad(+) Synthase (Glutamine-Hydrolysing) (EC 6.3.5.1), encoded by gvh:HMPREF9231_0920.
- PPi + Nicotinate ribonucleotide ⇌ PRPP + Niacin in the cytosol. Nicotinate Phosphoribosyltransferase (EC 2.4.2.11), encoded by gvh:HMPREF9231_0401 or aaxa:NCTC10138_01451.
- H2O + Nicotinamide ⇌ NH3 + Niacin in the cytosol. Nicotinamidase (EC 3.5.1.19, 3.5.1.4), encoded by tep:TepRe1_1603.
- H2O + Nicotinamide ribonucleotide ⇌ N-Ribosylnicotinamide + Phosphate in the cytosol. Nicotinamide ribonucleotide phosphohydrolase (EC 3.1.3.5), encoded by bih:BIP78_1623.
- H2O + N-Ribosylnicotinamide → Nicotinamide + H+ + beta-D-Ribofuranose in the cytosol. N-ribosylnicotinamide ribohydrolase (EC 3.2.2.-, 3.2.2.1), encoded by gvg:HMPREF0421_21146 or gvh:HMPREF9231_0670 or tta:Theth_1215 or gvh:HMPREF9231_1032.
- ATP + Nicotinamide ribonucleotide ⇌ NAD + PPi in the cytosol. Atp:Nicotinamide-Nucleotide Adenylyltransferase, Nucleus (EC 2.7.7.1, 2.7.7.18), encoded by gvh:HMPREF9231_0707 or mul:MUL_3692.
- ATP + NAD ⇌ NADP + ADP + H+ in the cytosol. Rxnbwi-19.X (EC 2.7.1.23), encoded by gvg:HMPREF0421_20594.

Genes: gvg:HMPREF0421_20869, bih:BIP78_1623, gvg:HMPREF0421_21146, gvh:HMPREF9231_0670, tta:Theth_1215, gvh:HMPREF9231_1032, gvh:HMPREF9231_0920, gvh:HMPREF9231_0707, mul:MUL_3692, gvh:HMPREF9231_0401, aaxa:NCTC10138_01451, gvg:HMPREF0421_20594, tep:TepRe1_1603